Path2Models BMID000000141706: genome-scale metabolic model of Midichloria mitochondrii (strain IricVA)
Generated automatically from KEGG and MetaCyc with the SuBliMinaL Toolbox for the Path2Models project (PMID 24180668). The file also holds 1047 placeholder transport steps without genes, one for each metabolite, which are not listed.

The model has 917 reactions, 2034 metabolites and 599 genes. Metabolites by compartment: intracellular 1001, extracellular 1000, biomass 33.
The model assigns no subsystems; reactions are grouped by the KEGG pathway of their KEGG reaction, so a group may be only a fragment of its pathway. Arrows are two-way because the pipeline did not curate directions.

Subsystems (reactions, genes):
- Reactions with no subsystem: 392, 264
- Pyrimidine metabolism: 53, 39
- Fatty acid biosynthesis: 42, 6
- Purine metabolism: 37, 46
- Aminoacyl-tRNA biosynthesis: 25, 48
- Citrate cycle (TCA cycle): 23, 25
- Arginine and proline metabolism: 23, 13
- Glycolysis / Gluconeogenesis: 22, 27
- Folate biosynthesis: 20, 18
- Pyruvate metabolism: 19, 22
- Carbon fixation in photosynthetic organisms: 18, 20
- Carbon fixation pathways in prokaryotes: 18, 27
- Ubiquinone and other terpenoid-quinone biosynthesis: 18, 10
- One carbon pool by folate: 17, 9
- Biotin metabolism: 17, 13
- Amino sugar and nucleotide sugar metabolism: 15, 17
- Lysine biosynthesis: 15, 20
- Terpenoid backbone biosynthesis: 15, 16
- Nicotinate and nicotinamide metabolism: 15, 9
- Glyoxylate and dicarboxylate metabolism: 13, 15
- Alanine, aspartate and glutamate metabolism: 13, 14
- Porphyrin and chlorophyll metabolism: 13, 18
- Peptidoglycan biosynthesis: 13, 18
- Phenylalanine, tyrosine and tryptophan biosynthesis: 13, 4
- Glycerophospholipid metabolism: 12, 18
- Pantothenate and CoA biosynthesis: 12, 13
- Methane metabolism: 11, 18
- Glycine, serine and threonine metabolism: 11, 16
- Valine, leucine and isoleucine degradation: 11, 12
- Tyrosine metabolism: 11, 3
- Lipopolysaccharide biosynthesis: 11, 15
- Riboflavin metabolism: 11, 5
- Pentose phosphate pathway: 10, 9
- Fructose and mannose metabolism: 9, 8
- Cysteine and methionine metabolism: 9, 10
- Biosynthesis of unsaturated fatty acids: 7, 6
- Valine, leucine and isoleucine biosynthesis: 7, 3
- D-Glutamine and D-glutamate metabolism: 6, 10
- Nitrogen metabolism: 6, 9
- Tryptophan metabolism: 6, 2
- Glutathione metabolism: 6, 7
- Butanoate metabolism: 6, 10
- Phenylalanine metabolism: 5, 3
- Inositol phosphate metabolism: 4, 4
- Lipoic acid metabolism: 4, 2
- Benzoate degradation: 4, 1
- Propanoate metabolism: 3, 4
- Cyanoamino acid metabolism: 3, 3
- Glucosinolate biosynthesis: 3, 3
- Isoquinoline alkaloid biosynthesis: 3, 2
- Selenocompound metabolism: 3, 3
- Polycyclic aromatic hydrocarbon degradation: 3, 1
- Thiamine metabolism: 3, 4
- Starch and sucrose metabolism: 2, 4
- Pentose and glucuronate interconversions: 2, 3
- Lysine degradation: 2, 2
- Histidine metabolism: 2, 2
- Tropane, piperidine and pyridine alkaloid biosynthesis: 2, 2
- D-Alanine metabolism: 2, 4
- Glycerolipid metabolism: 2, 5
- Galactose metabolism: 1, 2
- Taurine and hypotaurine metabolism: 1, 3
- Novobiocin biosynthesis: 1, 1
- Streptomycin biosynthesis: 1, 1
- Zeatin biosynthesis: 1, 1
- Toluene degradation: 1, 1
- Phenylpropanoid biosynthesis: 1, 0
- Vitamin B6 metabolism: 1, 1
- Benzoxazinoid biosynthesis: 1, 0
- Butirosin and neomycin biosynthesis: 1, 1

Biomass reaction BIOMASS_REACTION: glycine + L-tyrosine zwitterion + L-aspartate(1-) + L-lysinium(1+) + L-threonine zwitterion + L-isoleucine zwitterion + L-leucine zwitterion + L-valine zwitterion + L-argininium(1+) + L-asparagine zwitterion + glutamate(1-) + L-glutamine zwitterion + L-proline + L-histidine zwitterion + L-alanine zwitterion + L-serine + L-cysteine zwitterion + L-methionine zwitterion + L-phenylalanine + L-tryptophan zwitterion + AMP + GMP(3-) + CMP + UMP(2-) + dAMP + dGMP(2-) + dCMP(2-) + dTMP + glycogen + ATP => ADP + phosphate + biomass